Pathway: Pyrimidine metabolism - Dehalococcoides mccartyi 195
KEGG pathway det00240
Organism: Dehalococcoides mccartyi 195 (Prokaryotes > Bacteria > Chloroflexota > Dehalococcoides)
Projected from a reference pathway through KEGG orthologs, so not all of it need apply to this organism.
Class: Metabolism > Nucleotide metabolism

## Pyrimidine ribonucleotide biosynthesis, UMP => UDP/UTP,CDP/CTP (module M00052, complete in this genome)
Step 1: UMP <=> UDP. ATP + UMP <=> ADP + UDP (R00158, EC 2.7.4.22). Catalysed by uridylate kinase: pyrH (DET0375).
Step 2: UDP <=> UTP. ATP + UDP <=> ADP + UTP (R00156, EC 2.7.4.6). Catalysed by nucleoside-diphosphate kinase: ndk (DET0394).
Step 3: UTP => CTP. ATP + UTP + Ammonia <=> ADP + Orthophosphate + CTP (R00571, EC 6.3.4.2). Catalysed by CTP synthase: pyrG (DET1410). Alternatively: ATP + UTP + L-Glutamine + H2O <=> ADP + Orthophosphate + CTP + L-Glutamate (R00573, EC 6.3.4.2). Catalysed by CTP synthase: pyrG.
Step 4: CTP <=> CDP. ATP + CDP <=> ADP + CTP (R00570, EC 2.7.4.6). Catalysed by nucleoside-diphosphate kinase: ndk.

## Pyrimidine deoxyribonucleotide biosynthesis, UDP => dTTP (module M00938, partly present)
Step 1: UDP => dUDP. dUDP + Thioredoxin disulfide + H2O <=> Thioredoxin + UDP (R02018, EC 1.17.4.1). Catalysed by ribonucleoside-diphosphate reductase alpha chain: nrd-1 (DET0244), nrd-2 (DET0345), nrd-3 (DET0623).
Step 2: dUDP <=> dUTP. ATP + dUDP <=> ADP + dUTP (R02331, EC 2.7.4.6). Catalysed by nucleoside-diphosphate kinase: ndk.
Step 3: dUTP => dUMP. dUTP + H2O <=> dUMP + Diphosphate (R02100, EC 3.6.1.23). Catalysed by dUTP diphosphatase: dut (DET0415).
Step 4: dUMP => dTMP. dUMP + 5,10-Methylenetetrahydrofolate <=> Dihydrofolate + dTMP (R02101, EC 2.1.1.45). Catalysed by thymidylate synthase: DET0819. Alternatively: 5,10-Methylenetetrahydrofolate + dUMP + NADPH + H+ <=> Tetrahydrofolate + dTMP + NADP+ (R06613, EC 2.1.1.148). Catalysed by thymidylate synthase (FAD): thyX (DET1489).
Step 5: dTMP => dTDP. ATP + dTMP <=> ADP + dTDP (R02094, EC 2.7.4.9). Catalysed by dTMP kinase: tmk (DET0778).
Step 6: dTDP <=> dTTP. ATP + dTDP <=> ADP + dTTP (R02093, EC 2.7.4.6). Catalysed by nucleoside-diphosphate kinase: ndk.

## De novo pyrimidine biosynthesis, glutamine (+ PRPP) => UMP (module M00051, partly present)
Step 1: L-Glutamine => Carbamoyl phosphate. 2 ATP + L-Glutamine + HCO3- + H2O <=> 2 ADP + Orthophosphate + L-Glutamate + Carbamoyl phosphate (R00575, EC 6.3.5.5). Catalysed by carbamoyl-phosphate synthase large subunit: carB (DET1202); carbamoyl-phosphate synthase small subunit: carA (DET1201).
Step 2: Carbamoyl phosphate => N-Carbamoyl-L-aspartate. Carbamoyl phosphate + L-Aspartate <=> Orthophosphate + N-Carbamoyl-L-aspartate (R01397, EC 2.1.3.2). Catalysed by aspartate carbamoyltransferase catalytic subunit: pyrB (DET1199).
Step 3: N-Carbamoyl-L-aspartate <=> (S)-Dihydroorotate. (S)-Dihydroorotate + H2O <=> N-Carbamoyl-L-aspartate (R01993, EC 3.5.2.3). Catalysed by dihydroorotase: pyrC (DET1200).
Step 4: (S)-Dihydroorotate <=> Orotate. (S)-Dihydroorotate + NAD+ <=> Orotate + H+ + NADH (R01869, EC 1.3.1.14). Catalysed by dihydroorotate dehydrogenase electron transfer subunit: pyrK (DET1203); dihydroorotate dehydrogenase (NAD+) catalytic subunit: pyrD (DET1372).
Step 5: Orotate + 5-Phospho-alpha-D-ribose 1-diphosphate <=> Orotidine 5'-phosphate. Orotidine 5'-phosphate + Diphosphate <=> Orotate + 5-Phospho-alpha-D-ribose 1-diphosphate (R01870, EC 2.4.2.10). Catalysed by orotate phosphoribosyltransferase: pyrE (DET1193).
Step 6: Orotidine 5'-phosphate => UMP. Orotidine 5'-phosphate <=> UMP + CO2 (R00965, EC 4.1.1.23). Catalysed by orotidine-5'-phosphate decarboxylase: pyrF (DET0013).

## Deoxyribonucleotide biosynthesis, ADP/GDP/CDP/UDP => dATP/dGTP/dCTP/dUTP (module M00053, partly present)
Step 1: ADP => dADP. dADP + Thioredoxin disulfide + H2O <=> Thioredoxin + ADP (R02017, EC 1.17.4.1). Catalysed by ribonucleoside-diphosphate reductase alpha chain: nrd-1, nrd-2, nrd-3.
Step 2: dADP => dATP. ATP + dADP <=> ADP + dATP (R01137, EC 2.7.4.6). Catalysed by nucleoside-diphosphate kinase: ndk.
Step 3: New starting compound: GDP => dGDP. dGDP + Thioredoxin disulfide + H2O <=> GDP + Thioredoxin (R02019, EC 1.17.4.1). Catalysed by ribonucleoside-diphosphate reductase alpha chain: nrd-1, nrd-2, nrd-3.
Step 4: dGDP => dGTP. ATP + dGDP <=> ADP + dGTP (R01857, EC 2.7.4.6). Catalysed by nucleoside-diphosphate kinase: ndk.
Step 5: New starting compound: CDP => dCDP. dCDP + Thioredoxin disulfide + H2O <=> Thioredoxin + CDP (R02024, EC 1.17.4.1). Catalysed by ribonucleoside-diphosphate reductase alpha chain: nrd-1, nrd-2, nrd-3.
Step 6: dCDP <=> dCTP. ATP + dCDP <=> ADP + dCTP (R02326, EC 2.7.4.6). Catalysed by nucleoside-diphosphate kinase: ndk.
Step 7: New starting compound: UDP => dUDP. Reaction R02018 (nrd-1, nrd-2, nrd-3), as in step 1 of module M00938.
Step 8: dUDP <=> dUTP. Reaction R02331 (ndk), as in step 2 of module M00938.

## Further reactions
- Uracil => UMP. UMP + Diphosphate <=> Uracil + 5-Phospho-alpha-D-ribose 1-diphosphate (R00966, EC 2.4.2.9). Catalysed by pyrimidine operon attenuation protein / uracil phosphoribosyltransferase: pyrR (DET1198).
- UMP => Uridine. UMP + H2O <=> Uridine + Orthophosphate (R00963, EC 3.1.3.5). Catalysed by 5'/3'-nucleotidase: surE (DET0797).
- dUMP => dUDP. ATP + dUMP <=> ADP + dUDP (R02098, EC 2.7.4.9). Catalysed by dTMP kinase: tmk.
- dUMP => Deoxyuridine. dUMP + H2O <=> Deoxyuridine + Orthophosphate (R02102, EC 3.1.3.5). Catalysed by 5'/3'-nucleotidase: surE.
- dTMP => Thymidine. dTMP + H2O <=> Thymidine + Orthophosphate (R01569, EC 3.1.3.5). Catalysed by 5'/3'-nucleotidase: surE.
- dTTP => dTMP. dTTP + H2O <=> dTMP + Diphosphate (R11323, EC 3.6.1.9, 3.6.1.-). Catalysed by nucleoside triphosphate diphosphatase: DET1637; nucleoside triphosphate pyrophosphatase: maF (DET1120).
- UTP => UMP. UTP + H2O <=> UMP + Diphosphate (R00662, EC 3.6.1.9, 3.6.1.-). Catalysed by nucleoside triphosphate diphosphatase: DET1637; nucleoside triphosphate pyrophosphatase: maF.
- CTP => CMP. CTP + H2O <=> CMP + Diphosphate (R00515, EC 3.6.1.9, 3.6.1.-). Catalysed by nucleoside triphosphate diphosphatase: DET1637; nucleoside triphosphate pyrophosphatase: maF.
- CMP => Cytidine. CMP + H2O <=> Cytidine + Orthophosphate (R00511, EC 3.1.3.5). Catalysed by 5'/3'-nucleotidase: surE.
- dCMP => dUMP. dCMP + H2O <=> dUMP + Ammonia (R01663, EC 3.5.4.12). Catalysed by dCMP deaminase: DET0413.
- dCMP => Deoxycytidine. dCMP + H2O <=> Deoxycytidine + Orthophosphate (R01664, EC 3.1.3.5). Catalysed by 5'/3'-nucleotidase: surE.
- 2'-Deoxy-5-hydroxymethylcytidine-5'-diphosphate => 2'-Deoxy-5-hydroxymethylcytidine-5'-triphosphate. 2'-Deoxy-5-hydroxymethylcytidine-5'-diphosphate + ATP <=> 2'-Deoxy-5-hydroxymethylcytidine-5'-triphosphate + ADP (R00139, EC 2.7.4.6). Catalysed by nucleoside-diphosphate kinase: ndk.
- 2',3'-Cyclic UMP => 3'-UMP. 2',3'-Cyclic UMP + H2O <=> 3'-UMP (R03538, EC 3.1.4.16). Catalysed by 2',3'-cyclic-nucleotide 2'-phosphodiesterase: DET1609.
- 3'-UMP => Uridine. 3'-UMP + H2O <=> Uridine + Orthophosphate (R01877, EC 3.1.3.6). Catalysed by 5'/3'-nucleotidase: surE.
- 2',3'-Cyclic CMP => 3'-CMP. 2',3'-Cyclic CMP + H2O <=> 3'-CMP (R03929, EC 3.1.4.16). Catalysed by 2',3'-cyclic-nucleotide 2'-phosphodiesterase: DET1609.
- 3'-CMP => Cytidine. 3'-CMP + H2O <=> Cytidine + Orthophosphate (R02370, EC 3.1.3.6). Catalysed by 5'/3'-nucleotidase: surE.

## Compounds on the reference map, across all species
UDP; DNA; RNA; CMP; CTP; L-Glutamine; UTP; Urea; beta-Alanine; UMP; Uracil; CDP; 5-Phospho-alpha-D-ribose 1-diphosphate; Carbamoyl phosphate; Thymine; Thymidine; 3-Oxopropanoate; dCMP; Orotate; Uridine; (S)-Dihydroorotate; dTDP; dTMP; dUMP; Cytosine; Malonate; 5,6-Dihydrouracil; N-Carbamoyl-L-aspartate; dCTP; dTTP; dUTP; Cytidine; Deoxyuridine; 2-Deoxy-D-ribose 1-phosphate; dCDP; Barbiturate; Deoxycytidine; 3',5'-Cyclic CMP; 3-Hydroxypropanoate; Orotidine 5'-phosphate; Pseudouridine 5'-phosphate; (R)-3-Amino-2-methylpropanoate; dUDP; 3'-UMP; Carbamate; Pseudouridine; Methylmalonate; 2',3'-Cyclic CMP; 2',3'-Cyclic UMP; 5-Methylcytosine; 3-Ureidopropionate; 5-Hydroxymethyldeoxycytidylate; 5-Methylbarbiturate; 3'-CMP; P1,P4-Bis(5'-uridyl) tetraphosphate; 2'-Deoxy-5-hydroxymethylcytidine-5'-diphosphate; 2'-Deoxy-5-hydroxymethylcytidine-5'-triphosphate; 3-Oxo-3-ureidopropanoate; (Z)-3-Ureidoacrylate peracid; (Z)-3-Peroxyaminoacrylate; Aminoacrylate; Ureidoacrylate; 3-Oxo-3-ureidoisobutyrate; (R)-5,6-Dihydrothymine; (R)-3-Ureidoisobutyrate; 3',5'-Cyclic UMP

## Modules complete in this genome
- Pyrimidine ribonucleotide biosynthesis, UMP => UDP/UTP,CDP/CTP (M00052)

## Related pathways
- Pentose phosphate pathway; Arginine biosynthesis; Alanine, aspartate and glutamate metabolism; Valine, leucine and isoleucine degradation; beta-Alanine metabolism
